One subsystem of SRR9220400.asm1 (Gibbons-Lab/2021_microbiome_course_data), a genome-scale metabolic model of an organism or community that the file does not name: 23 reactions and 27 genes.
The model file names no subsystems; reactions are grouped by the subsystem or pathway that their identifiers have in BiGG, VMH, KEGG or MetaCyc, so a group may be only a fragment of its pathway.

1. GABA transport via ABC system  periplasm
   4-Aminobutanoate [periplasm] + ATP [cytosol] + H2O [cytosol] => 4-Aminobutanoate [cytosol] + ADP [cytosol] + H+ [cytosol] + Phosphate [cytosol]
   Genes: k141_152_56 and k141_26_131 and k141_28_2

2. L Alaninylglutamate  LalaLglu  transport via ABC system  periplasm
   L-alanine-L-glutamate [periplasm] + ATP [cytosol] + H2O [cytosol] => L-alanine-L-glutamate [cytosol] + ADP [cytosol] + H+ [cytosol] + Phosphate [cytosol]
   Genes: k141_17_24 and k141_17_25 and k141_17_26 and k141_17_27 and k141_17_28

3. L Alaninylhistidine  Ala His  transport via ABC system  periplasm
   L alaninylhistidine [periplasm] + ATP [cytosol] + H2O [cytosol] => ADP [cytosol] + L alaninylhistidine [cytosol] + H+ [cytosol] + Phosphate [cytosol]
   Genes: k141_17_24 and k141_17_25 and k141_17_26 and k141_17_27 and k141_17_28

4. L Alaninylleucine  Ala Leu  transport via ABC system  periplasm
   L alaninylleucine [periplasm] + ATP [cytosol] + H2O [cytosol] => ADP [cytosol] + L alaninylleucine [cytosol] + H+ [cytosol] + Phosphate [cytosol]
   Genes: k141_17_24 and k141_17_25 and k141_17_26 and k141_17_27 and k141_17_28

5. L Alaninylthreonine  Ala thr  transport via ABC system  periplasm
   L alaninylthreonine [periplasm] + ATP [cytosol] + H2O [cytosol] => ADP [cytosol] + L alaninylthreonine [cytosol] + H+ [cytosol] + Phosphate [cytosol]
   Genes: k141_17_24 and k141_17_25 and k141_17_26 and k141_17_27 and k141_17_28

6. L Alaninyltryptophan  Ala Trp  transport via ABC system  periplasm
   L alaninyltryptophan [periplasm] + ATP [cytosol] + H2O [cytosol] => ADP [cytosol] + L alaninyltryptophan [cytosol] + H+ [cytosol] + Phosphate [cytosol]
   Genes: k141_17_24 and k141_17_25 and k141_17_26 and k141_17_27 and k141_17_28

7. Carnosine transport via ABC system  periplasm
   ATP [cytosol] + L-Carnosine [periplasm] + H2O [cytosol] => ADP [cytosol] + L-Carnosine [cytosol] + H+ [cytosol] + Phosphate [cytosol]
   Genes: k141_17_24 and k141_17_25 and k141_17_26 and k141_17_27 and k141_17_28

8. D Ornithine transport via ABC system  periplasm
   ATP [cytosol] + H2O [cytosol] + D-Ornithine [periplasm] => ADP [cytosol] + H+ [cytosol] + D-Ornithine [cytosol] + Phosphate [cytosol]
   Genes: k141_115_167 and k141_115_168 and k141_115_169 and k141_152_64

9. D valine transport via ABC system  periplasm
   ATP [cytosol] + H2O [cytosol] + D Valine [periplasm] => ADP [cytosol] + H+ [cytosol] + Phosphate [cytosol] + D Valine [cytosol]
   Genes: k141_41_100 and k141_41_94 and k141_41_97 and k141_41_98 and k141_41_99

10. L Glycinylglutamine  Gly Gln  transport via ABC system  periplasm
   ATP [cytosol] + L glycinylglutamine [periplasm] + H2O [cytosol] => ADP [cytosol] + L glycinylglutamine [cytosol] + H+ [cytosol] + Phosphate [cytosol]
   Genes: k141_17_24 and k141_17_25 and k141_17_26 and k141_17_27 and k141_17_28

11. L Glycinylglutamate  Gly Glu  transport via ABC system  periplasm
   ATP [cytosol] + L glycinylglutamate [periplasm] + H2O [cytosol] => ADP [cytosol] + L glycinylglutamate [cytosol] + H+ [cytosol] + Phosphate [cytosol]
   Genes: k141_17_24 and k141_17_25 and k141_17_26 and k141_17_27 and k141_17_28

12. L Glycinilglycine  Gly Gly  transport via ABC system  periplasm
   ATP [cytosol] + Glycylglycine [periplasm] + H2O [cytosol] => ADP [cytosol] + Glycylglycine [cytosol] + H+ [cytosol] + Phosphate [cytosol]
   Genes: k141_17_24 and k141_17_25 and k141_17_26 and k141_17_27 and k141_17_28

13. L Glycinylmethionine  Gly Met  transport via ABC system  periplasm
   ATP [cytosol] + L Glycinylmethionine [periplasm] + H2O [cytosol] => ADP [cytosol] + L Glycinylmethionine [cytosol] + H+ [cytosol] + Phosphate [cytosol]
   Genes: k141_17_24 and k141_17_25 and k141_17_26 and k141_17_27 and k141_17_28

14. L Glycinilphenylalanin  Gly Phe  transport via ABC system  periplasm
   ATP [cytosol] + Glycylphenylalanine [periplasm] + H2O [cytosol] => ADP [cytosol] + Glycylphenylalanine [cytosol] + H+ [cytosol] + Phosphate [cytosol]
   Genes: k141_17_24 and k141_17_25 and k141_17_26 and k141_17_27 and k141_17_28

15. L Glycinylserine  Gly Ser  transport via ABC system  periplasm
   ATP [cytosol] + L glycinylserine [periplasm] + H2O [cytosol] => ADP [cytosol] + L glycinylserine [cytosol] + H+ [cytosol] + Phosphate [cytosol]
   Genes: k141_17_24 and k141_17_25 and k141_17_26 and k141_17_27 and k141_17_28

16. L Histidinylglycine  His Gly  transport via ABC system  periplasm
   ATP [cytosol] + H2O [cytosol] + L histidinylglycine [periplasm] => ADP [cytosol] + H+ [cytosol] + L histidinylglycine [cytosol] + Phosphate [cytosol]
   Genes: k141_17_24 and k141_17_25 and k141_17_26 and k141_17_27 and k141_17_28

17. L Histidinylhistidine  His His  transport via ABC system  periplasm
   ATP [cytosol] + H2O [cytosol] + L histidinylhistidine [periplasm] => ADP [cytosol] + H+ [cytosol] + L histidinylhistidine [cytosol] + Phosphate [cytosol]
   Genes: k141_17_24 and k141_17_25 and k141_17_26 and k141_17_27 and k141_17_28

18. L leucylleucine  leuleu  transport via ABC system  periplasm
   ATP [cytosol] + H2O [cytosol] + Leucylleucine [periplasm] => ADP [cytosol] + H+ [cytosol] + Leucylleucine [cytosol] + Phosphate [cytosol]
   Genes: k141_17_24 and k141_17_25 and k141_17_26 and k141_17_27 and k141_17_28

19. Phenylacetaldehyde transport via ABC system  periplasm
   ATP [cytosol] + H2O [cytosol] + Phenylacetaldehyde [periplasm] => ADP [cytosol] + H+ [cytosol] + Phenylacetaldehyde [cytosol] + Phosphate [cytosol]
   Genes: k141_23_19

20. Phenyl ethylamine transport via ABC system  periplasm
   ATP [cytosol] + H2O [cytosol] + Phenethylamine [periplasm] => ADP [cytosol] + H+ [cytosol] + Phenethylamine [cytosol] + Phosphate [cytosol]
   Genes: k141_23_19

21. Siroheme transport via ABC system  periplasm to cytosol
   ATP [cytosol] + H2O [cytosol] + Siroheme [periplasm] => ADP [cytosol] + H+ [cytosol] + Phosphate [cytosol] + Siroheme [cytosol]
   Genes: k141_41_13 and k141_41_14 and k141_41_18

22. Urea transport via ABC system (periplasm)
   ATP [cytosol] + H2O [cytosol] + Urea [periplasm] => ADP [cytosol] + H+ [cytosol] + Phosphate [cytosol] + Urea [cytosol]
   Genes: k141_41_100 and k141_41_97 and k141_41_99
   Rhea 32803, 32804; MetaNetX MNXR105155

23. Pentanesulfonate transport via ABC system  periplasm
   ATP [cytosol] + H2O [cytosol] + Pentanesulfonate [periplasm] => ADP [cytosol] + H+ [cytosol] + Pentanesulfonate [cytosol] + Phosphate [cytosol]
   Genes: (k141_124_124 and k141_124_126 and k141_124_127) or (k141_154_124 and k141_154_125 and k141_154_126)
   MetaNetX MNXR105297

Subsystem: Transport, ABC system